One subsystem of Path2Models BMID000000140211, a genome-scale metabolic model of Pelagibacter sp. (strain IMCC9063): 10 reactions and 8 genes.
The model assigns no subsystems; reactions are grouped by the KEGG pathway of their KEGG reaction, so a group may be only a fragment of its pathway. Arrows are two-way because the pipeline did not curate directions.

1. Biotinyl-5'-AMP:apo-[carboxylase] ligase (AMP-forming), EC 6.3.4.10, 6.3.4.11, 6.3.4.15, 6.3.4.9
   H(+) + AMP + Holo-[carboxylase] <=> biotinyl-5'-AMP + Apo-[carboxylase]  (intracellular)
   Genes: SAR11G3_01021

2. biotin:CoA ligase (AMP-forming), EC 6.2.1.11, 6.3.4.10, 6.3.4.11, 6.3.4.15, 6.3.4.9
   H(+) + ATP + biotin <=> diphosphate(3-) + biotinyl-5'-AMP  (intracellular)
   Genes: SAR11G3_01021

3. 3-hydroxyglutaryl-[acp]-methyl-ester:NADP+ oxidoreductase, EC 1.1.1.100
   H(+) + NADPH + 3-Ketoglutaryl-[acp] methyl ester <=> NADP(+) + 3-Hydroxyglutaryl-[acp] methyl ester  (intracellular)
   Genes: SAR11G3_00249 or SAR11G3_00815 or SAR11G3_00825 or SAR11G3_00933

4. 3-hydroxyglutaryl-[acp]-methyl-ester hydro-lyase, EC 4.2.1.59
   H2O + Enoylglutaryl-[acp] methyl ester <=> 3-Hydroxyglutaryl-[acp] methyl ester  (intracellular)
   Genes: SAR11G3_01042

5. glutaryl-[acp]-methyl-ester:NADP+ oxidoreductase, EC 1.3.1.10
   H(+) + NADPH + Enoylglutaryl-[acp] methyl ester <=> NADP(+) + Glutaryl-[acp] methyl ester  (intracellular)
   Genes: SAR11G3_00335

6. glutaryl-[acp]-methyl-ester:malonyl-[acyl-carrier protein] C-acyltransferase (decarboxylating), EC 2.3.1.179, 2.3.1.41
   CO(2) + holo-[acyl-carrier protein] + 3-Ketopimeloyl-[acp] methyl ester <=> carboxyacetyl-[acyl-carrier protein] + Glutaryl-[acp] methyl ester  (intracellular)
   Genes: SAR11G3_00334

7. malonyl-[acyl-carrier protein]-methyl-ester:malonyl-[acyl-carrier protein] C-acyltransferase, EC 2.3.1.179, 2.3.1.41
   CO(2) + holo-[acyl-carrier protein] + 3-Ketoglutaryl-[acp] methyl ester <=> carboxyacetyl-[acyl-carrier protein] + Malonyl-[acp] methyl ester  (intracellular)
   Genes: SAR11G3_00334

8. 3-hydroxypimeloyl-[acp]-methyl-ester:NADP+ oxidoreductase, EC 1.1.1.100
   H(+) + NADPH + 3-Ketopimeloyl-[acp] methyl ester <=> NADP(+) + 3-Hydroxypimeloyl-[acp] methyl ester  (intracellular)
   Genes: SAR11G3_00249 or SAR11G3_00815 or SAR11G3_00825 or SAR11G3_00933

9. 3-hydroxypimeloyl-[acp]-methyl-ester hydro-lyase, EC 4.2.1.59
   H2O + Enoylpimeloyl-[acp] methyl ester <=> 3-Hydroxypimeloyl-[acp] methyl ester  (intracellular)
   Genes: SAR11G3_01042

10. pimelyl-[acyl-carrier protein]-methyl-ester:NADP+ oxidoreductase, EC 1.3.1.10
   H(+) + NADPH + Enoylpimeloyl-[acp] methyl ester <=> Pimelyl-[acyl-carrier protein] methyl ester + NADP(+)  (intracellular)
   Genes: SAR11G3_00335

Subsystem: Biotin metabolism